AGORA2 Enterococcus faecalis ATCC 35038: Tryptophan metabolism
Organism: Enterococcus faecalis ATCC 35038
5 reactions and 3 genes.

1. 3-Hydroxykynurenamine Decarboxy-Lyase, EC 1.1.1.59
   3-hydroxy-L-kynurenine + proton → 3-Hydroxykynurenamine + Carbon dioxide  (cytosol)
   Genes: WP_002355939.1

2. Acetyl Coenzyme A C-Acetyltransferase, EC 2.3.1.9
   2 Acetyl-CoA ⇌ Acetoacetyl-CoA + Coenzyme A  (cytosol)
   Rhea 21039; KEGG R00238; MetaNetX MNXR95194

3. 5-(2-Formylethyl)-4,6-dihydroxypicolinate: NADP+ Oxidoreductase
   5-(beta-Formylethyl)-4,6-dihydroxypicolinate + Water + Nicotinamide adenine dinucleotide phosphate ⇌ 5-(beta-Carboxyethyl)-4,6-dihydroxypicolinate + 2 proton + Nicotinamide adenine dinucleotide phosphate - reduced  (cytosol)
   Genes: WP_002397810.1 or WMK_RS08980

4. 5-(2-Formylethyl)-4,6-dihydroxypicolinate: NAD+ Oxidoreductase
   5-(beta-Formylethyl)-4,6-dihydroxypicolinate + Water + Nicotinamide adenine dinucleotide ⇌ 5-(beta-Carboxyethyl)-4,6-dihydroxypicolinate + 2 proton + Nicotinamide adenine dinucleotide - reduced  (cytosol)
   Genes: WP_002397810.1 or WMK_RS08980

5. 3-Hydroxyanthranilate carboxylyase
   3-hydroxyanthranilate ⇌ 2-Aminophenol + Carbon dioxide  (cytosol)
   Genes: WP_002355939.1

Genes: WP_002355939.1, WP_002397810.1, WMK_RS08980